Fatty Acid Degradation in Pseudopedobacter saltans DSM 12145
Subsystem of KBase model GCF_000190735.1, a genome-scale metabolic model of Pseudopedobacter saltans DSM 12145. It holds 5 reactions and 6 genes.
The model file names no subsystems; reactions are grouped by the subsystem or pathway that their identifiers have in BiGG, VMH, KEGG or MetaCyc, so a group may be only a fragment of its pathway.

reaction | equation | compartment | EC | gene rule | PMID
(S)-3-Hydroxybutanoyl-CoA:NAD+ oxidoreductase | NAD + (S)-3-Hydroxybutyryl-CoA ⇌ NADH + H+ + Acetoacetyl-CoA | cytosol | 1.1.1.211, 1.1.1.35 | PEDSA_RS13070 | -
Acetyl-CoA:acetyl-CoA C-acetyltransferase | 2 Acetyl-CoA ⇌ CoA + Acetoacetyl-CoA | cytosol | 2.3.1.9 | PEDSA_RS13080 or (PEDSA_RS13080 and PEDSA_RS17640) | -
acyl-CoA dehydrogenase (octanoyl-CoA) | NADH + H+ + (2E)-Octenoyl-CoA → NAD + Octanoyl-CoA | cytosol | - | PEDSA_RS13085 | -
acyl-CoA dehydrogenase (tetradecanoyl-CoA) | NADH + H+ + (2E)-Tetradecenoyl-CoA → NAD + Myristoyl-CoA | cytosol | - | PEDSA_RS13085 | -
(S)-3-Hydroxybutanoyl-CoA hydro-lyase | (S)-3-Hydroxybutyryl-CoA ⇌ H2O + Crotonyl-CoA | cytosol | 4.2.1.-, 4.2.1.17, 4.2.1.55 | PEDSA_RS18015 and PEDSA_RS14015 | -